AGORA2 Bacteroides uniformis CL03T00C23: Aminosugar metabolism
Organism: Bacteroides uniformis CL03T00C23
22 reactions and 44 genes.

1. N-acetylgalactosamine kinase (6-phosphate) (ACGALK3), EC 2.7.1.157
   N-acetyl-D-galactosamine + ATP -> N-Acetyl-D-galactosamine 6-phosphate + ADP + H+  (cytosol)

2. N-acetylgalactosamine-6-phosphate amidohydrolase (AGDC2), EC 3.5.1.25
   N-Acetyl-D-galactosamine 6-phosphate + H2O -> Acetate + D-galactosamine-6-phosphate  (cytosol)

3. Galactosamine-6-phosphate deaminase (GALAM6PDA)
   D-galactosamine-6-phosphate + H2O -> Ammonium + D-Tagatose 6-phosphate  (cytosol)

4. N-Acetylneuraminate 9-Phosphate Pyruvate-Lyase (Pyruvate-Phosphorylating) (ACNAM9PL), EC 2.5.1.57
   N-acetyl-D-mannosamine 6-phosphate(2-) + H2O + Phosphoenolpyruvate -> N-Acetylneuraminate 9-phosphate + phosphate  (cytosol)
   Genes: WP_005834007.1

5. Hexosaminidase (AHEXASE3), EC 3.2.1.52
   N,N-diacetylchitobiose + H2O <-> 2 N-acetyl-D-glucosamine  (cytosol)
   Genes: HMPREF1072_RS04090 or HMPREF1072_RS13275 or HMPREF1072_RS02250 or HMPREF1072_RS09560 or HMPREF1072_RS04765 or HMPREF1072_RS11725 or HMPREF1072_RS03030 or HMPREF1072_RS09555

6. N-Acetylglucosamine 2-Epimerase (ACGAM2E), EC 5.1.3.8
   N-acetyl-D-glucosamine <-> N-acetyl-D-mannosamine  (cytosol)
   Genes: HMPREF1072_RS07430 or HMPREF1072_RS09720 or WP_005835389.1 or HMPREF1072_RS11685 or HMPREF1072_RS07490

7. N-acetylneuraminate synthase (ACNAMS), EC 2.5.1.56, 4.1.3.19
   N-acetyl-D-mannosamine + H2O + Phosphoenolpyruvate -> N-acetylneuraminate + phosphate  (cytosol)
   Genes: HMPREF1072_RS16810 or WP_005834007.1

8. N-Acetylneuraminate lyase (ACNML), EC 4.1.3.3
   N-acetylneuraminate -> N-acetyl-D-mannosamine + Pyruvate  (cytosol)
   Genes: (HMPREF1072_RS17945 or QWU49_RS13995 [WP_005829247.1]) or (QWU49_RS13995 [WP_005829247.1] or HMPREF1072_RS17945)

9. UDP-N-acetyl-D-glucosamine 2-epimerase (Hydrolysis) (UAG2EMA), EC 3.2.1.183, 5.1.3.14, 5.1.3.7
   H2O + UDP-N-acetyl-alpha-D-glucosamine(2-) <-> N-acetyl-D-mannosamine + H+ + UDP  (cytosol)
   Genes: QWU49_RS12630 [WP_022401058.1] or HMPREF1072_RS16170

10. CMP Sialic Acid Synthase (CMPSAS), EC 2.7.7.43
   N-acetylneuraminate + CTP -> CMP-N-acetyl-beta-neuraminate(2-) + Diphosphate  (cytosol)
   Genes: HMPREF1072_RS16785 or HMPREF1072_RS16790

11. N-Acetyl-D-glucosamine amidohydrolase (ACGAMH)
   N-acetyl-D-glucosamine + H2O -> Acetate + D-Glucosamine  (cytosol)
   Genes: HMPREF1072_RS11565

12. Hexokinase (D-Glucosamine:ATP) (HEX10), EC 2.7.1.1, 2.7.1.8
   ATP + D-Glucosamine -> ADP + D-Glucosamine 6-phosphate + H+  (cytosol)

13. Glucosamine-6-Phosphate Deaminase (G6PDA), EC 3.5.99.6
   D-Glucosamine 6-phosphate + H2O -> D-Fructose 6-phosphate + Ammonium  (cytosol)
   Genes: HMPREF1072_RS14355 or HMPREF1072_RS03195 or WP_005835260.1 or WP_005826674.1 or HMPREF1072_RS11275 or QWU49_RS18660 [WP_005833056.1]

14. Glutamine-Fructose-6-Phosphate Transaminase (GF6PTA), EC 2.6.1.16
   D-Fructose 6-phosphate + L-glutamine -> D-Glucosamine 6-phosphate + L-glutamate  (cytosol)
   Genes: 997889.3.4061.peg

15. N-Acetylglucosamine Kinase (ACGAMK), EC 2.7.1.59
   N-acetyl-D-glucosamine + ATP -> N-acetyl-D-glucosamine 6-phosphate(2-) + ADP + H+  (cytosol)

16. N-Acetylglucosamine-6-Phosphate Deacetylase (AGDC), EC 3.5.1.25
   N-acetyl-D-glucosamine 6-phosphate(2-) + H2O -> Acetate + D-Glucosamine 6-phosphate  (cytosol)

17. CDPglucose 4,6-hydro-lyase (CDPGHL), EC 4.2.1.45
   CDPglucose -> CDP-4-dehydro-6-deoxy-D-glucose + H2O  (cytosol)
   Genes: HMPREF1072_RS04830 or WP_005833516.1

18. UDPglucosamine 4-epimerase (G4E)
   UDP-glucosamine <-> UDP-galactosamine  (cytosol)
   Genes: HMPREF1072_RS18165 or QWU49_RS16940 [WP_005831407.1] or WP_005836357.1 or HMPREF1072_RS18065 or WP_005836990.1 or HMPREF1072_RS18090 or HMPREF1072_RS16925

19. UDP-N-acetylglucosamine 2-epimerase (UAG2E), EC 5.1.3.14
   UDP-N-acetyl-alpha-D-glucosamine(2-) <-> UDP-N-acetyl-D-mannosamine  (cytosol)
   Genes: HMPREF1072_RS16170 or QWU49_RS12630 [WP_022401058.1]

20. UDP-N-Acetylglucosamine 4-Epimerase (UAG4E), EC 5.1.3.7
   UDP-N-acetyl-alpha-D-glucosamine(2-) <-> UDP-N-acetyl-D-galactosamine(2-)  (cytosol)
   Genes: HMPREF1072_RS16925 or HMPREF1072_RS18090 or WP_005836990.1 or HMPREF1072_RS18065 or WP_005836357.1 or QWU49_RS16940 [WP_005831407.1] or HMPREF1072_RS18165

21. UDP-N-acetylglucosamine acyltransferase (UAGAAT), EC 2.3.1.129
   (R)-3-Hydroxytetradecanoyl-[acyl-carrier protein] + UDP-N-acetyl-alpha-D-glucosamine(2-) <-> acyl carrier protein + UDP-3-O-(3-hydroxytetradecanoyl)-N-acetylglucosamine  (cytosol)
   Genes: HMPREF1072_RS11560 or lpxA [WP_005823711.1] or WP_005833833.1 or HMPREF1072_RS05975

22. UDP-N-acetylglucosamine 1-carboxyvinyltransferase (EC 2.5.1.7) (UAGCVT_r)
   Phosphoenolpyruvate + UDP-N-acetyl-alpha-D-glucosamine(2-) <-> phosphate + UDP-N-acetyl-3-O-(1-carboxyvinyl)-D-glucosamine  (cytosol)
   Genes: WP_005833020.1 or HMPREF1072_RS03085